AGORA2 Helicobacter pylori R038b: NAD metabolism
Organism: Helicobacter pylori R038b
15 reactions and 13 genes.
Reactions are grouped by the subsystem they have in other AGORA2 strains.

- L-aspartate + Fumarate => H+ + Iminoaspartate + Succinate in the cytoplasm. L-aspartate oxidase (EC 1.4.3.16), no gene assigned.
- Dihydroxyacetone phosphate + Iminoaspartate => 2 H2O + phosphate + quinolinate(2-) in the cytoplasm. quinolinate synthase (EC 4.1.99.-), encoded by 1145115.3.1440.peg. MetaNetX MNXR84092.
- 2 H+ + 5-Phospho-alpha-D-ribose 1-diphosphate + quinolinate(2-) => CO2 + Nicotinate D-ribonucleotide + Diphosphate in the cytoplasm. Nicotinate-Nucleotide Diphosphorylase (Carboxylating) (EC 2.4.2.19), encoded by 1145115.3.1439.peg. Rhea 12736; KEGG R03348; MetaNetX MNXR101980.
- ATP + H+ + Nicotinate D-ribonucleotide => Deamino-NAD+ + Diphosphate in the cytoplasm. Nicotinate-Nucleotide Adenylyltransferase (EC 2.7.7.1, 2.7.7.18), encoded by 1145115.3.1414_4.peg. Rhea 22863; KEGG R03005; MetaNetX MNXR101978.
- ATP + Deamino-NAD+ + Ammonium => AMP + H+ + NAD+ + Diphosphate in the cytoplasm. NAD synthase (nh3) (EC 6.3.1.5, 6.3.5.1), encoded by 1145115.3.404.peg. Rhea 21191; KEGG R00189; MetaNetX MNXR101897.
- Deamino-NAD+ + H2O <=> AMP + 2 H+ + Nicotinate D-ribonucleotide in the cytoplasm. Deamino-NAD+ Nucleotidohydrolase (EC 3.6.1.9), encoded by WP_000708901.1.
- 5,6-Dimethylbenzimidazole + Nicotinate D-ribonucleotide => N1-(5-Phospho-alpha-D-ribosyl)-5,6-dimethylbenzimidazole + H+ + Nicotinate in the cytoplasm. Nicotinate-nucleotide dimethylbenzimidazole phosphoribosyltransferase (EC 2.4.2.21), no gene assigned. MetaNetX MNXR3837.
- H+ + Nicotinate + 5-Phospho-alpha-D-ribose 1-diphosphate => Nicotinate D-ribonucleotide + Diphosphate in the cytoplasm. NAPRTase (EC 2.4.2.11), encoded by WP_000559479.1. MetaNetX MNXR101910.
- H+ + Nicotinate + alpha-D-Ribose 1-phosphate <=> Nicotinate D-ribonucleoside + phosphate in the cytoplasm. nucleotide phosphatase (EC 2.4.2.1), encoded by OUM_RS08515 or WP_000725479.1 or WP_000187691.1 or WP_000922975.1. MetaNetX MNXR3856.
- H2O + NAD+ => AMP + 2 H+ + NMN in the cytoplasm. NAD diphosphatase (EC 3.6.1.22, 3.6.1.9), encoded by WP_000708901.1.
- ATP + H+ + NMN => NAD+ + Diphosphate in the cytoplasm. nicotinamide-nucleotide adenylyltransferase (EC 2.7.7.1, 2.7.7.18), encoded by OUM_RS09320. Rhea 21363; KEGG R00137; MetaNetX MNXR95841.
- ADP + H+ + NMN => ATP + N-Ribosylnicotinamide in the cytoplasm. NMN phosphatase (EC 3.1.3.2), encoded by OUM_RS04635. MetaNetX MNXR4644.
- phosphate + N-Ribosylnicotinamide <=> H+ + Nicotinamide + alpha-D-Ribose 1-phosphate in the cytoplasm. Purine-Nucleoside Phosphorylase (EC 2.4.2.-, 2.4.2.1), encoded by OUM_RS08515 or WP_000725479.1 or WP_000922975.1 or WP_000187691.1. KEGG R02294; MetaNetX MNXR103048.
- ATP + NAD+ => ADP + H+ + NADP+ in the cytoplasm. NAD Kinase (EC 2.7.1.23), encoded by OUM_RS02585. Rhea 18632; KEGG R00104; MetaNetX MNXR101882.
- dTTP + NAD+ => dTDP + H+ + NADP+ in the cytoplasm. NAD kinase (dTTP) (EC 2.7.1.23), encoded by OUM_RS02585. MetaNetX MNXR94325.

Genes: WP_000708901.1, OUM_RS02585, 1145115.3.404.peg, WP_000559479.1, OUM_RS09320, OUM_RS04635, 1145115.3.1414_4.peg, 1145115.3.1439.peg, OUM_RS08515, WP_000725479.1, WP_000187691.1, WP_000922975.1, 1145115.3.1440.peg